A KEGG organism pathway
Organism: Planctomyces sp. SH-PL14 (Prokaryotes > Bacteria > Planctomycetota > Planctomyces)
Genes are placed on KEGG's reference pathway by orthology. The organism may not use every step.

[Genes]
* gspD (VT03_00415): Putative type II secretion system protein D precursor [K02453]
* epsF_3 (VT03_06295): Type II secretion system protein F [K02455]
* epsF_6 (VT03_18225): Type II secretion system protein F [K02455]
* epsG (VT03_32030): Type II secretion system protein G precursor [K02456]
* pulG_3 (VT03_18220): Type II secretion system protein G precursor [K02456]
* VT03_32040: hypothetical protein [K02458]
* VT03_18210: hypothetical protein [K02458]
* epsE_3 (VT03_18230): Type II secretion system protein E [K02454; EC 7.4.2.8]
* gspE_1 (VT03_10815): Putative type II secretion system protein E [K02454; EC 7.4.2.8]
* epsE_4 (VT03_29200): Type II secretion system protein E [K02454; EC 7.4.2.8]
* VT03_30300: bifunctional preprotein translocase subunit SecD/SecF [K12257]
* VT03_08435: preprotein translocase subunit SecE [K03073]
* VT03_15930: preprotein translocase subunit SecG [K03075]
* VT03_25300: preprotein translocase subunit SecY [K03076]
* VT03_30295: preprotein translocase subunit YajC [K03210]
* yidC (VT03_02015): Membrane protein insertase YidC [K03217]
* VT03_21575: preprotein translocase subunit SecA [K03070; EC 7.4.2.8]
* VT03_18875: preprotein translocase subunit SecA [K03070; EC 7.4.2.8]
* VT03_09065: preprotein translocase subunit SecA [K03070; EC 7.4.2.8]
* VT03_25085: preprotein translocase subunit SecA [K03070; EC 7.4.2.8]
* ftsY (VT03_02105): Signal recognition particle receptor FtsY [K03110]
* ffh (VT03_17690): Signal recognition particle protein [K03106; EC 3.6.5.4]
* VT03_28560: twin arginine translocase protein A [K03116]
* VT03_20115: twin arginine translocase protein A [K03116]
* tatC2 (VT03_02085): Sec-independent protein translocase protein TatCy [K03118]
* VT03_21520: hypothetical protein [K11892]

Name of this pathway: Bacterial secretion system - Planctomyces sp. SH-PL14
KEGG pathway pls03070
Class: Environmental Information Processing > Membrane transport
